One subsystem of AGORA2 Escherichia coli KTE79, a genome-scale metabolic model of Escherichia coli KTE79, version 2.01: 1161 reactions (part 5 of 6).

- Menaquinone 8 [cytosol] <-> Menaquinone 8 [periplasm]. Menaquinone Secretion/ Uptake (Menaquinone 8), periplasmatic, no gene assigned.
- Menaquinone 8 [extracellular space] <-> Menaquinone 8 [periplasm]. Menaquinone 8 diffusion extracellular to periplasm, no gene assigned.
- Mn2+ [extracellular space] <-> Mn2+ [periplasm]. Mn2+ diffusion extracellular to periplasm, no gene assigned.
- proton [periplasm] + Mn2+ [periplasm] -> proton [cytosol] + Mn2+ [cytosol]. manganese transport in via proton symport, periplasmatic, no gene assigned.
- D-Mannitol [extracellular space] <-> D-Mannitol [periplasm]. D-Mannitol diffusion extracellular to periplasm, no gene assigned.
- D-Mannitol [periplasm] + Phosphoenolpyruvate [cytosol] -> D-Mannitol 1-phosphate [cytosol] + Pyruvate [cytosol]. mannitol transport via PEP:Pyr PTS, periplasmatic, no gene assigned.
- 3-(n-Morpholino)Propanesulfonic Acid [extracellular space] <-> 3-(n-Morpholino)Propanesulfonic Acid [periplasm]. 3-(n-Morpholino)Propanesulfonic Acid diffusion extracellular to periplasm, no gene assigned.
- ATP [cytosol] + Water [cytosol] + 3-(n-Morpholino)Propanesulfonic Acid [periplasm] -> ADP [cytosol] + proton [cytosol] + 3-(n-Morpholino)Propanesulfonic Acid [cytosol] + hydrogenphosphate [cytosol]. MOPS transport via ABC system, periplasmatic, no gene assigned.
- Menaquinone 7 [cytosol] -> Menaquinone 7 [periplasm]. Menaquinone 7 secretion, periplasmatic, no gene assigned.
- Menaquinone 7 [extracellular space] <-> Menaquinone 7 [periplasm]. Menaquinone 7 diffusion extracellular to periplasm, no gene assigned.
- Morphine 3-Glucuronide [extracellular space] <-> Morphine 3-Glucuronide [periplasm]. Morphine 3-Glucuronide diffusion extracellular to periplasm, no gene assigned.
- proton [periplasm] + Morphine 3-Glucuronide [periplasm] -> proton [cytosol] + Morphine 3-Glucuronide [cytosol]. Glucuronate transport in via proton symport Morphine 3-Glucuronide, periplasmatic, no gene assigned.
- Morphine 6-Glucuronide [extracellular space] <-> Morphine 6-Glucuronide [periplasm]. Morphine 6-Glucuronide diffusion extracellular to periplasm, no gene assigned.
- proton [periplasm] + Morphine 6-Glucuronide [periplasm] -> proton [cytosol] + Morphine 6-Glucuronide [cytosol]. Glucuronate transport in via proton symport Morphine 6-Glucuronide, periplasmatic, no gene assigned.
- Morphine [cytosol] -> Morphine [periplasm]. beta-glucuronidase reaction product export Morphine, periplasmatic, no gene assigned.
- Morphine [extracellular space] <-> Morphine [periplasm]. Morphine diffusion extracellular to periplasm, no gene assigned.
- methanesulfonate [extracellular space] <-> methanesulfonate [periplasm]. methanesulfonate diffusion extracellular to periplasm, no gene assigned.
- ATP [cytosol] + Water [cytosol] + methanesulfonate [periplasm] -> ADP [cytosol] + proton [cytosol] + methanesulfonate [cytosol] + hydrogenphosphate [cytosol]. methanesulfonate transport via ABC system (periplasm), periplasmatic, no gene assigned.
- 5-Methyltetrahydrofolate [cytosol] -> 5-Methyltetrahydrofolate [periplasm]. Transport of Thf, Extracellular , periplasmatic, no gene assigned.
- Metronidazole Beta-D-Glucuronide [extracellular space] <-> Metronidazole Beta-D-Glucuronide [periplasm]. Metronidazole Beta-D-Glucuronide diffusion extracellular to periplasm, no gene assigned.
- proton [periplasm] + Metronidazole Beta-D-Glucuronide [periplasm] -> proton [cytosol] + Metronidazole Beta-D-Glucuronide [cytosol]. Glucuronate transport in via proton symport Metronidazole Beta-D-Glucuronide, periplasmatic, no gene assigned.
- Metronidazole [cytosol] -> Metronidazole [periplasm]. beta-glucuronidase reaction product export Metronidazole, periplasmatic, no gene assigned.
- Metronidazole [extracellular space] <-> Metronidazole [periplasm]. Metronidazole diffusion extracellular to periplasm, no gene assigned.
- Sodium [extracellular space] <-> Sodium [periplasm]. Sodium diffusion extracellular to periplasm, no gene assigned.
- proton [cytosol] + Nicotinate [cytosol] <-> proton [periplasm] + Nicotinate [periplasm]. Nicotinic acid transport by proton symport reversible, periplasmatic, no gene assigned.
- Nicotinate [extracellular space] <-> Nicotinate [periplasm]. Nicotinate diffusion extracellular to periplasm, no gene assigned.
- proton [periplasm] + Sodium [cytosol] <-> proton [cytosol] + Sodium [periplasm]. Sodium Proton Antiporter (H:Na Is 1:1), periplasmatic, no gene assigned.
- proton [cytosol] + Nicotinamide [cytosol] <-> proton [periplasm] + Nicotinamide [periplasm]. Nicotinamide transport by proton symport reversible, periplasmatic, no gene assigned.
- Nicotinamide [extracellular space] <-> Nicotinamide [periplasm]. Nicotinamide diffusion extracellular to periplasm, no gene assigned.
- Nitrosochloramphenicol [extracellular space] <-> Nitrosochloramphenicol [periplasm]. Nitrosochloramphenicol diffusion extracellular to periplasm, no gene assigned.
- Ammonium [periplasm] <-> Ammonium [cytosol]. Transport of Ammonium ion, periplasmatic, no gene assigned.
- Ammonium [extracellular space] <-> Ammonium [periplasm]. Ammonium diffusion extracellular to periplasm, no gene assigned.
- NMN [extracellular space] <-> NMN [periplasm]. NMN diffusion extracellular to periplasm, no gene assigned.
- NMN [periplasm] -> NMN [cytosol]. NMN permease, periplasmatic, no gene assigned.
- Nitrite [extracellular space] <-> Nitrite [periplasm]. Nitrite diffusion extracellular to periplasm, no gene assigned.
- proton [periplasm] + Nitrite [periplasm] -> proton [cytosol] + Nitrite [cytosol]. nitrite transport in via proton symport, irreversible, periplasmatic, no gene assigned.
- Nitrite [cytosol] + Nitrate [periplasm] -> Nitrite [periplasm] + Nitrate [cytosol]. nitrate transport in via nitrite antiport, periplasmatic, no gene assigned.
- Nitrate [extracellular space] <-> Nitrate [periplasm]. Nitrate diffusion extracellular to periplasm, no gene assigned.
- ATP [cytosol] + Water [cytosol] + Nitrate [periplasm] -> ADP [cytosol] + proton [cytosol] + Nitrate [cytosol] + hydrogenphosphate [cytosol]. nitrate transport via ABC system, periplasmatic (EC 3.6.3.26), no gene assigned.
- proton [periplasm] + Nitrate [periplasm] -> proton [cytosol] + Nitrate [cytosol]. nitrate transport in via proton symport, periplasmatic, no gene assigned.
- Nisoldipine (M5) Glucuronide [extracellular space] <-> Nisoldipine (M5) Glucuronide [periplasm]. Nisoldipine (M5) Glucuronide diffusion extracellular to periplasm, no gene assigned.
- proton [periplasm] + Nisoldipine (M5) Glucuronide [periplasm] -> proton [cytosol] + Nisoldipine (M5) Glucuronide [cytosol]. Glucuronate transport in via proton symport Nisoldipine (M5) Glucuronide, periplasmatic, no gene assigned.
- Nisoldipine (M5) [cytosol] -> Nisoldipine (M5) [periplasm]. beta-glucuronidase reaction product export Nisoldipine (M5), periplasmatic, no gene assigned.
- Nisoldipine (M5) [extracellular space] <-> Nisoldipine (M5) [periplasm]. Nisoldipine (M5) diffusion extracellular to periplasm, no gene assigned.
- Norverapamil Glucuronide [extracellular space] <-> Norverapamil Glucuronide [periplasm]. Norverapamil Glucuronide diffusion extracellular to periplasm, no gene assigned.
- proton [periplasm] + Norverapamil Glucuronide [periplasm] -> proton [cytosol] + Norverapamil Glucuronide [cytosol]. Glucuronate transport in via proton symport Norverapamil Glucuronide, periplasmatic, no gene assigned.
- Norverapamil [extracellular space] <-> Norverapamil [periplasm]. Norverapamil diffusion extracellular to periplasm, no gene assigned.
- Nitrazepam, Benzalin, Neozepam [extracellular space] <-> Nitrazepam, Benzalin, Neozepam [periplasm]. Nitrazepam, Benzalin, Neozepam diffusion extracellular to periplasm, no gene assigned.
- N-Hydroxylated Phenacetin Glucuronide [extracellular space] <-> N-Hydroxylated Phenacetin Glucuronide [periplasm]. N-Hydroxylated Phenacetin Glucuronide diffusion extracellular to periplasm, no gene assigned.
- N-Hydroxylated Phenacetin Glucuronide [periplasm] + proton [periplasm] -> N-Hydroxylated Phenacetin Glucuronide [cytosol] + proton [cytosol]. Glucuronate transport in via proton symport N-Hydroxylated Phenacetin Glucuronide, periplasmatic, no gene assigned.
- N-Hydroxylated Phenacetin [cytosol] -> N-Hydroxylated Phenacetin [periplasm]. beta-glucuronidase reaction product export N-Hydroxylated Phenacetin, periplasmatic, no gene assigned.
- N-Hydroxylated Phenacetin [extracellular space] <-> N-Hydroxylated Phenacetin [periplasm]. N-Hydroxylated Phenacetin diffusion extracellular to periplasm, no gene assigned.
- O2 [periplasm] -> O2 [cytosol]. O2 transport in via diffusion, periplasmatic, no gene assigned.
- O2 [extracellular space] <-> O2 [periplasm]. O2 diffusion extracellular to periplasm, no gene assigned.
- octadecanoate (n-C18:0) [extracellular space] <-> octadecanoate (n-C18:0) [periplasm]. octadecanoate (n-C18:0) diffusion extracellular to periplasm, no gene assigned.
- proton [periplasm] + octadecanoate (n-C18:0) [periplasm] -> proton [cytosol] + octadecanoate (n-C18:0) [cytosol]. Octadecanoate transport via proton symport, periplasmatic, no gene assigned.
- O-Desmethylepigalantamine Glucuronide [extracellular space] <-> O-Desmethylepigalantamine Glucuronide [periplasm]. O-Desmethylepigalantamine Glucuronide diffusion extracellular to periplasm, no gene assigned.
- proton [periplasm] + O-Desmethylepigalantamine Glucuronide [periplasm] -> proton [cytosol] + O-Desmethylepigalantamine Glucuronide [cytosol]. Glucuronate transport in via proton symport O-Desmethylepigalantamine Glucuronide, periplasmatic, no gene assigned.
- O-Desmethylepigalantamine [cytosol] -> O-Desmethylepigalantamine [periplasm]. beta-glucuronidase reaction product export O-Desmethylepigalantamine, periplasmatic, no gene assigned.
- O-Desmethylepigalantamine [extracellular space] <-> O-Desmethylepigalantamine [periplasm]. O-Desmethylepigalantamine diffusion extracellular to periplasm, no gene assigned.
- O-Desmethylgalantamine Glucuronide [extracellular space] <-> O-Desmethylgalantamine Glucuronide [periplasm]. O-Desmethylgalantamine Glucuronide diffusion extracellular to periplasm, no gene assigned.
- proton [periplasm] + O-Desmethylgalantamine Glucuronide [periplasm] -> proton [cytosol] + O-Desmethylgalantamine Glucuronide [cytosol]. Glucuronate transport in via proton symport O-Desmethylgalantamine Glucuronide, periplasmatic, no gene assigned.
- O-Desmethylgalantamine [cytosol] -> O-Desmethylgalantamine [periplasm]. beta-glucuronidase reaction product export O-Desmethylgalantamine, periplasmatic, no gene assigned.
- O-Desmethylgalantamine [extracellular space] <-> O-Desmethylgalantamine [periplasm]. O-Desmethylgalantamine diffusion extracellular to periplasm, no gene assigned.
- Etravarine Monohydroxylated Glucuronide (M7) [extracellular space] <-> Etravarine Monohydroxylated Glucuronide (M7) [periplasm]. Etravarine Monohydroxylated Glucuronide (M7) diffusion extracellular to periplasm, no gene assigned.
- proton [periplasm] + Etravarine Monohydroxylated Glucuronide (M7) [periplasm] -> proton [cytosol] + Etravarine Monohydroxylated Glucuronide (M7) [cytosol]. Glucuronate transport in via proton symport Etravarine Monohydroxylated Glucuronide (M7), periplasmatic, no gene assigned.
- Etravarine Monohydroxylated (M1, M2, M3) [cytosol] -> Etravarine Monohydroxylated (M1, M2, M3) [periplasm]. beta-glucuronidase reaction product export Etravarine Monohydroxylated (M1  M2  M3), periplasmatic, no gene assigned.
- Etravarine Monohydroxylated (M1, M2, M3) [extracellular space] <-> Etravarine Monohydroxylated (M1, M2, M3) [periplasm]. Etravarine Monohydroxylated (M1, M2, M3) diffusion extracellular to periplasm, no gene assigned.
- Phenobarbital O-Glucuronide [extracellular space] <-> Phenobarbital O-Glucuronide [periplasm]. Phenobarbital O-Glucuronide diffusion extracellular to periplasm, no gene assigned.
- proton [periplasm] + Phenobarbital O-Glucuronide [periplasm] -> proton [cytosol] + Phenobarbital O-Glucuronide [cytosol]. Glucuronate transport in via proton symport Phenobarbital O-Glucuronide, periplasmatic, no gene assigned.
- P-Hydroxyphenobarbital [cytosol] -> P-Hydroxyphenobarbital [periplasm]. beta-glucuronidase reaction product export P-Hydroxyphenobarbital, periplasmatic, no gene assigned.
- P-Hydroxyphenobarbital [extracellular space] <-> P-Hydroxyphenobarbital [periplasm]. P-Hydroxyphenobarbital diffusion extracellular to periplasm, no gene assigned.
- oxalate(2-) [cytosol] -> oxalate(2-) [periplasm]. Oxalate secretion by diffusion, periplasmatic, no gene assigned.
- oxalate(2-) [extracellular space] <-> oxalate(2-) [periplasm]. oxalate(2-) diffusion extracellular to periplasm, no gene assigned.
- phenylacetate [extracellular space] <-> phenylacetate [periplasm]. phenylacetate diffusion extracellular to periplasm, no gene assigned.
- proton [periplasm] + phenylacetate [periplasm] <-> proton [cytosol] + phenylacetate [cytosol]. phenylacetate transport in via proton symporter, periplasmatic, no gene assigned.
- Lead [extracellular space] <-> Lead [periplasm]. Lead diffusion extracellular to periplasm, no gene assigned.
- ATP [cytosol] + Water [cytosol] + Lead [cytosol] -> ADP [cytosol] + proton [cytosol] + Lead [periplasm] + hydrogenphosphate [cytosol]. Lead (Pb+2) ABC transporter, periplasmatic, no gene assigned.
- p-Cresol [extracellular space] <-> p-Cresol [periplasm]. p-Cresol diffusion extracellular to periplasm, no gene assigned.
- proton [periplasm] + p-Cresol [periplasm] <-> proton [cytosol] + p-Cresol [cytosol]. p-cresol transport via proton symport, periplasmatic, no gene assigned.
- Protoheme [extracellular space] <-> Protoheme [periplasm]. Protoheme diffusion extracellular to periplasm, no gene assigned.
- ATP [cytosol] + Water [cytosol] + Protoheme [periplasm] -> ADP [cytosol] + proton [cytosol] + Protoheme [cytosol] + hydrogenphosphate [cytosol]. Heme transport via ABC system, periplasmatic, no gene assigned.
- L-phenylalanine [extracellular space] <-> L-phenylalanine [periplasm]. L-phenylalanine diffusion extracellular to periplasm, no gene assigned.
- proton [periplasm] + L-phenylalanine [periplasm] -> proton [cytosol] + L-phenylalanine [cytosol]. L-phenylalanine transport via proton symport, periplasmatic, no gene assigned.
- L-phenylalanine [periplasm] <-> L-phenylalanine [cytosol]. Transport of L-Phenylalanine  via Diffusion, periplasmatic, no gene assigned.
- 3-(3-Hydroxyphenyl)Propionate Glucuronide [extracellular space] <-> 3-(3-Hydroxyphenyl)Propionate Glucuronide [periplasm]. 3-(3-Hydroxyphenyl)Propionate Glucuronide diffusion extracellular to periplasm, no gene assigned.
- proton [periplasm] + 3-(3-Hydroxyphenyl)Propionate Glucuronide [periplasm] -> proton [cytosol] + 3-(3-Hydroxyphenyl)Propionate Glucuronide [cytosol]. Glucuronate transport in via proton symport 3-(3-Hydroxyphenyl)Propionate Glucuronide, periplasmatic, no gene assigned.
- p-hydroxyphenylpropionic acid [cytosol] -> p-hydroxyphenylpropionic acid [periplasm]. beta-glucuronidase reaction product export 3-(3-hydroxyphenyl)propionate, periplasmatic, no gene assigned.
- p-hydroxyphenylpropionic acid [extracellular space] <-> p-hydroxyphenylpropionic acid [periplasm]. p-hydroxyphenylpropionic acid diffusion extracellular to periplasm, no gene assigned.
- Phenacetin Glucuronide [extracellular space] <-> Phenacetin Glucuronide [periplasm]. Phenacetin Glucuronide diffusion extracellular to periplasm, no gene assigned.
- proton [periplasm] + Phenacetin Glucuronide [periplasm] -> proton [cytosol] + Phenacetin Glucuronide [cytosol]. Glucuronate transport in via proton symport Phenacetin Glucuronide, periplasmatic, no gene assigned.
- Pimelate [extracellular space] <-> Pimelate [periplasm]. Pimelate diffusion extracellular to periplasm, no gene assigned.
- Pimelate [periplasm] <-> Pimelate [cytosol]. pimelate transport via diffusion, reversible, periplasmatic, no gene assigned.
- ATP [cytosol] + Water [cytosol] + hydrogenphosphate [periplasm] -> ADP [cytosol] + proton [cytosol] + 2 hydrogenphosphate [cytosol]. phosphate transport via ABC system, periplasmatic, no gene assigned.
- proton [periplasm] + hydrogenphosphate [periplasm] -> proton [cytosol] + hydrogenphosphate [cytosol]. PIt6b irreversible, periplasmatic, no gene assigned.
- 3 Sodium [periplasm] + hydrogenphosphate [periplasm] -> 3 Sodium [cytosol] + hydrogenphosphate [cytosol]. PIt7ir, periplasmatic, no gene assigned.
- hydrogenphosphate [extracellular space] <-> hydrogenphosphate [periplasm]. hydrogenphosphate diffusion extracellular to periplasm, no gene assigned.
- (R)-Pantothenate [extracellular space] <-> (R)-Pantothenate [periplasm]. (R)-Pantothenate diffusion extracellular to periplasm, no gene assigned.
- Sodium [periplasm] + (R)-Pantothenate [periplasm] -> Sodium [cytosol] + (R)-Pantothenate [cytosol]. Pantothenate sodium symporter, periplasmatic, no gene assigned.
- proton [cytosol] + Propionate [cytosol] <-> proton [periplasm] + Propionate [periplasm]. Propionate transport via proton symport reversible, periplasmatic, no gene assigned.
- Propionate [extracellular space] <-> Propionate [periplasm]. propionate diffusion extracellular to periplasm, no gene assigned.
- Diphosphate [cytosol] -> Diphosphate [periplasm]. Diphosphate exporter, periplasmatic, no gene assigned.
- Diphosphate [extracellular space] <-> Diphosphate [periplasm]. Diphosphate diffusion extracellular to periplasm, no gene assigned.
- Phenylpropanoate [extracellular space] <-> Phenylpropanoate [periplasm]. Phenylpropanoate diffusion extracellular to periplasm, no gene assigned.
- proton [periplasm] + Phenylpropanoate [periplasm] <-> proton [cytosol] + Phenylpropanoate [cytosol]. 3-phenylpropionate transport via proton symport, reversible, periplasmatic, no gene assigned.
- Probenecid Acyl Beta-D-Glucuronide [extracellular space] <-> Probenecid Acyl Beta-D-Glucuronide [periplasm]. Probenecid Acyl Beta-D-Glucuronide diffusion extracellular to periplasm, no gene assigned.
- proton [periplasm] + Probenecid Acyl Beta-D-Glucuronide [periplasm] -> proton [cytosol] + Probenecid Acyl Beta-D-Glucuronide [cytosol]. Glucuronate transport in via proton symport Probenecid Acyl Beta-D-Glucuronide, periplasmatic, no gene assigned.
- Probenecid [cytosol] -> Probenecid [periplasm]. beta-glucuronidase reaction product export Probenecid, periplasmatic, no gene assigned.
- Probenecid [extracellular space] <-> Probenecid [periplasm]. Probenecid diffusion extracellular to periplasm, no gene assigned.
- Prontosil Glucuronide [extracellular space] <-> Prontosil Glucuronide [periplasm]. Prontosil Glucuronide diffusion extracellular to periplasm, no gene assigned.
- proton [periplasm] + Prontosil Glucuronide [periplasm] -> proton [cytosol] + Prontosil Glucuronide [cytosol]. Glucuronate transport in via proton symport Prontosil Glucuronide, periplasmatic, no gene assigned.
- Prontosil [cytosol] -> Prontosil [periplasm]. beta-glucuronidase reaction product export Prontosil, periplasmatic, no gene assigned.
- Prontosil [extracellular space] <-> Prontosil [periplasm]. Prontosil diffusion extracellular to periplasm, no gene assigned.
- Propranolol Glucuronide [extracellular space] <-> Propranolol Glucuronide [periplasm]. Propranolol Glucuronide diffusion extracellular to periplasm, no gene assigned.
- proton [periplasm] + Propranolol Glucuronide [periplasm] -> proton [cytosol] + Propranolol Glucuronide [cytosol]. Glucuronate transport in via proton symport Propranolol Glucuronide, periplasmatic, no gene assigned.
- Propranolol [cytosol] -> Propranolol [periplasm]. beta-glucuronidase reaction product export Propranolol, periplasmatic, no gene assigned.
- Propranolol [extracellular space] <-> Propranolol [periplasm]. Propranolol diffusion extracellular to periplasm, no gene assigned.
- L-proline [extracellular space] <-> L-proline [periplasm]. L-proline diffusion extracellular to periplasm, no gene assigned.
- L-proline [periplasm] <-> L-proline [cytosol]. Transport of Proline via Pat4, periplasmatic, no gene assigned.
- ATP [cytosol] + Water [cytosol] + L-proline [periplasm] -> ADP [cytosol] + proton [cytosol] + hydrogenphosphate [cytosol] + L-proline [cytosol]. L-proline transport via ABC system, periplasmatic, no gene assigned.
- proton [periplasm] + L-proline [periplasm] -> proton [cytosol] + L-proline [cytosol]. L proline transport in via proton symport, periplasmatic, no gene assigned.
- Sodium [periplasm] + L-proline [periplasm] -> Sodium [cytosol] + L-proline [cytosol]. Na+/Proline-L Symporter, periplasmatic, no gene assigned.
- Paroxetine Mii Glucuronide [extracellular space] <-> Paroxetine Mii Glucuronide [periplasm]. Paroxetine Mii Glucuronide diffusion extracellular to periplasm, no gene assigned.
- proton [periplasm] + Paroxetine Mii Glucuronide [periplasm] -> proton [cytosol] + Paroxetine Mii Glucuronide [cytosol]. Glucuronate transport in via proton symport Paroxetine Mii Glucuronide, periplasmatic, no gene assigned.
- Paroxetine Mii [cytosol] -> Paroxetine Mii [periplasm]. beta-glucuronidase reaction product export Paroxetine Mii, periplasmatic, no gene assigned.
- Paroxetine Mii [extracellular space] <-> Paroxetine Mii [periplasm]. Paroxetine Mii diffusion extracellular to periplasm, no gene assigned.
- Paroxetine Mi Glucuronide [extracellular space] <-> Paroxetine Mi Glucuronide [periplasm]. Paroxetine Mi Glucuronide diffusion extracellular to periplasm, no gene assigned.
- proton [periplasm] + Paroxetine Mi Glucuronide [periplasm] -> proton [cytosol] + Paroxetine Mi Glucuronide [cytosol]. Glucuronate transport in via proton symport Paroxetine Mi Glucuronide, periplasmatic, no gene assigned.
- Paroxetine Mi [cytosol] -> Paroxetine Mi [periplasm]. beta-glucuronidase reaction product export Paroxetine Mi, periplasmatic, no gene assigned.
- Paroxetine Mi [extracellular space] <-> Paroxetine Mi [periplasm]. Paroxetine Mi diffusion extracellular to periplasm, no gene assigned.
- pitavastatin-glucuronide [extracellular space] <-> pitavastatin-glucuronide [periplasm]. pitavastatin-glucuronide diffusion extracellular to periplasm, no gene assigned.
- proton [periplasm] + pitavastatin-glucuronide [periplasm] -> proton [cytosol] + pitavastatin-glucuronide [cytosol]. Glucuronate transport in via proton symport pitavastatin-glucuronide, periplasmatic, no gene assigned.
- pitavastatin [cytosol] -> pitavastatin [periplasm]. beta-glucuronidase reaction product export pitavastatin, periplasmatic, no gene assigned.
- pitavastatin [extracellular space] <-> pitavastatin [periplasm]. pitavastatin diffusion extracellular to periplasm, no gene assigned.
- pravastatin glucuronide [extracellular space] <-> pravastatin glucuronide [periplasm]. pravastatin glucuronide diffusion extracellular to periplasm, no gene assigned.
- proton [periplasm] + pravastatin glucuronide [periplasm] -> proton [cytosol] + pravastatin glucuronide [cytosol]. Glucuronate transport in via proton symport pravastatin glucuronide, periplasmatic, no gene assigned.
- pravastatin [cytosol] -> pravastatin [periplasm]. beta-glucuronidase reaction product export pravastatin, periplasmatic, no gene assigned.
- pravastatin [extracellular space] <-> pravastatin [periplasm]. pravastatin diffusion extracellular to periplasm, no gene assigned.
- Pyridoxamine [extracellular space] <-> Pyridoxamine [periplasm]. Pyridoxamine diffusion extracellular to periplasm, no gene assigned.
- ATP [cytosol] + Water [cytosol] + Pyridoxamine [periplasm] -> ADP [cytosol] + proton [cytosol] + hydrogenphosphate [cytosol] + Pyridoxamine [cytosol]. Pyridoxamine transport via ECF transporter, periplasmatic, no gene assigned.
- Pyridoxine [extracellular space] <-> Pyridoxine [periplasm]. Pyridoxine diffusion extracellular to periplasm, no gene assigned.
- ATP [cytosol] + Water [cytosol] + Pyridoxine [periplasm] -> ADP [cytosol] + proton [cytosol] + hydrogenphosphate [cytosol] + Pyridoxine [cytosol]. Pyridoxine transport via ECF transporter, periplasmatic, no gene assigned.
- Pyridoxal [extracellular space] <-> Pyridoxal [periplasm]. Pyridoxal diffusion extracellular to periplasm, no gene assigned.
- ATP [cytosol] + Water [cytosol] + Pyridoxal [periplasm] -> ADP [cytosol] + proton [cytosol] + hydrogenphosphate [cytosol] + Pyridoxal [cytosol]. Pyridoxal transport via ECF transporter, periplasmatic, no gene assigned.
- Lactam N-Glucuronide Of R406 [extracellular space] <-> Lactam N-Glucuronide Of R406 [periplasm]. Lactam N-Glucuronide Of R406 diffusion extracellular to periplasm, no gene assigned.
- proton [periplasm] + Lactam N-Glucuronide Of R406 [periplasm] -> proton [cytosol] + Lactam N-Glucuronide Of R406 [cytosol]. Glucuronate transport in via proton symport Lactam N-Glucuronide Of R406, periplasmatic, no gene assigned.
- R406 [cytosol] -> R406 [periplasm]. beta-glucuronidase reaction product export R406, periplasmatic, no gene assigned.
- R406 [extracellular space] <-> R406 [periplasm]. R406 diffusion extracellular to periplasm, no gene assigned.
- Glucuronide R529 [extracellular space] <-> Glucuronide R529 [periplasm]. Glucuronide R529 diffusion extracellular to periplasm, no gene assigned.
- proton [periplasm] + Glucuronide R529 [periplasm] -> proton [cytosol] + Glucuronide R529 [cytosol]. Glucuronate transport in via proton symport Glucuronide R529, periplasmatic, no gene assigned.
- R529 [cytosol] -> R529 [periplasm]. beta-glucuronidase reaction product export R529, periplasmatic, no gene assigned.
- R529 [extracellular space] <-> R529 [periplasm]. R529 diffusion extracellular to periplasm, no gene assigned.
- R788 (Fostamatinib) [extracellular space] <-> R788 (Fostamatinib) [periplasm]. R788 (Fostamatinib) diffusion extracellular to periplasm, no gene assigned.
- regorafenib-N-ß-glucuronide [extracellular space] <-> regorafenib-N-ß-glucuronide [periplasm]. regorafenib-N-?î?Ö-glucuronide diffusion extracellular to periplasm, no gene assigned.
- proton [periplasm] + regorafenib-N-ß-glucuronide [periplasm] -> proton [cytosol] + regorafenib-N-ß-glucuronide [cytosol]. Glucuronate transport in via proton symport regorafenib-glucuronide, periplasmatic, no gene assigned.
- Regorafenib [cytosol] -> Regorafenib [periplasm]. beta-glucuronidase reaction product export regorafenib, periplasmatic, no gene assigned.
- Regorafenib [extracellular space] <-> Regorafenib [periplasm]. Regorafenib diffusion extracellular to periplasm, no gene assigned.
- Repaglinide Acyl-Beta-D-Glucuronide [extracellular space] <-> Repaglinide Acyl-Beta-D-Glucuronide [periplasm]. Repaglinide Acyl-Beta-D-Glucuronide diffusion extracellular to periplasm, no gene assigned.
- proton [periplasm] + Repaglinide Acyl-Beta-D-Glucuronide [periplasm] -> proton [cytosol] + Repaglinide Acyl-Beta-D-Glucuronide [cytosol]. Glucuronate transport in via proton symport Repaglinide Acyl-Beta-D-Glucuronide, periplasmatic, no gene assigned.
- Repaglinide [cytosol] -> Repaglinide [periplasm]. beta-glucuronidase reaction product export Repaglinide, periplasmatic, no gene assigned.
- Repaglinide [extracellular space] <-> Repaglinide [periplasm]. Repaglinide diffusion extracellular to periplasm, no gene assigned.
- Riboflavin [extracellular space] <-> Riboflavin [periplasm]. Riboflavin diffusion extracellular to periplasm, no gene assigned.
- proton [periplasm] + Riboflavin [periplasm] <-> proton [cytosol] + Riboflavin [cytosol]. riboflavin transport in via proton symport reversible, periplasmatic, no gene assigned.
- D-ribose [extracellular space] <-> D-ribose [periplasm]. D-ribose diffusion extracellular to periplasm, no gene assigned.
- ATP [cytosol] + Water [cytosol] + D-ribose [periplasm] -> ADP [cytosol] + proton [cytosol] + hydrogenphosphate [cytosol] + D-ribose [cytosol]. D-ribose transport via ABC system, periplasmatic (EC 3.6.3.17), no gene assigned.
- ATP [cytosol] + Water [cytosol] + D-ribose [cytosol] -> ADP [cytosol] + proton [cytosol] + hydrogenphosphate [cytosol] + D-ribose [periplasm]. D-ribose transport out via ABC system, periplasmatic, no gene assigned.
- L-Rhamnose [extracellular space] <-> L-Rhamnose [periplasm]. L-Rhamnose diffusion extracellular to periplasm, no gene assigned.
- proton [periplasm] + L-Rhamnose [periplasm] <-> proton [cytosol] + L-Rhamnose [cytosol]. L-rhamnose transport via proton symport, periplasmatic, no gene assigned.
- SKF 104557 Carbamyl Glucuronide [extracellular space] <-> SKF 104557 Carbamyl Glucuronide [periplasm]. SKF 104557 Carbamyl Glucuronide diffusion extracellular to periplasm, no gene assigned.
- proton [periplasm] + SKF 104557 Carbamyl Glucuronide [periplasm] -> proton [cytosol] + SKF 104557 Carbamyl Glucuronide [cytosol]. Glucuronate transport in via proton symport SKF 104557 Carbamyl Glucuronide, periplasmatic, no gene assigned.
- SKF 104557 (N-Despropyl Ropinirole) [cytosol] -> SKF 104557 (N-Despropyl Ropinirole) [periplasm]. beta-glucuronidase reaction product export SKF 104557  (N-Despropyl Ropinirole), periplasmatic, no gene assigned.
- SKF 104557 (N-Despropyl Ropinirole) [extracellular space] <-> SKF 104557 (N-Despropyl Ropinirole) [periplasm]. SKF 104557  (N-Despropyl Ropinirole) diffusion extracellular to periplasm, no gene assigned.
- SKF 96990 Glucuronide [extracellular space] <-> SKF 96990 Glucuronide [periplasm]. SKF 96990 Glucuronide diffusion extracellular to periplasm, no gene assigned.
- proton [periplasm] + SKF 96990 Glucuronide [periplasm] -> proton [cytosol] + SKF 96990 Glucuronide [cytosol]. Glucuronate transport in via proton symport SKF 96990 Glucuronide, periplasmatic, no gene assigned.
- SKF 96990 [cytosol] -> SKF 96990 [periplasm]. beta-glucuronidase reaction product export SKF 96990, periplasmatic, no gene assigned.
- SKF 96990 [extracellular space] <-> SKF 96990 [periplasm]. SKF 96990 diffusion extracellular to periplasm, no gene assigned.
- SKF 89124 Glucuronide [extracellular space] <-> SKF 89124 Glucuronide [periplasm]. SKF 89124 Glucuronide diffusion extracellular to periplasm, no gene assigned.
- proton [periplasm] + SKF 89124 Glucuronide [periplasm] -> proton [cytosol] + SKF 89124 Glucuronide [cytosol]. Glucuronate transport in via proton symport SKF 89124 Glucuronide, periplasmatic, no gene assigned.
- Hydroxy Ropinirole [cytosol] -> Hydroxy Ropinirole [periplasm]. beta-glucuronidase reaction product export Hydroxy Ropinirole, periplasmatic, no gene assigned.
- Hydroxy Ropinirole [extracellular space] <-> Hydroxy Ropinirole [periplasm]. Hydroxy Ropinirole diffusion extracellular to periplasm, no gene assigned.
- rosuvastatin-glucuronide [extracellular space] <-> rosuvastatin-glucuronide [periplasm]. rosuvastatin-glucuronide diffusion extracellular to periplasm, no gene assigned.
- proton [periplasm] + rosuvastatin-glucuronide [periplasm] -> proton [cytosol] + rosuvastatin-glucuronide [cytosol]. Glucuronate transport in via proton symport rosuvastatin-glucuronide, periplasmatic, no gene assigned.
- rosuvastatin [cytosol] -> rosuvastatin [periplasm]. beta-glucuronidase reaction product export rosuvastatin, periplasmatic, no gene assigned.
- rosuvastatin [extracellular space] <-> rosuvastatin [periplasm]. rosuvastatin diffusion extracellular to periplasm, no gene assigned.
- R-6-Hydroxywarfarin Glucuronate [extracellular space] <-> R-6-Hydroxywarfarin Glucuronate [periplasm]. R-6-Hydroxywarfarin Glucuronate diffusion extracellular to periplasm, no gene assigned.
- R-6-Hydroxywarfarin Glucuronate [periplasm] + proton [periplasm] -> R-6-Hydroxywarfarin Glucuronate [cytosol] + proton [cytosol]. Glucuronate transport in via proton symport R-6-Hydroxywarfarin Glucuronate, periplasmatic, no gene assigned.
- R-6-Hydroxywarfarin [cytosol] -> R-6-Hydroxywarfarin [periplasm]. beta-glucuronidase reaction product export R-6-Hydroxywarfarin, periplasmatic, no gene assigned.
- R-6-Hydroxywarfarin [extracellular space] <-> R-6-Hydroxywarfarin [periplasm]. R-6-Hydroxywarfarin diffusion extracellular to periplasm, no gene assigned.
- R-7-Hydroxy Warfarin Glucuronate [extracellular space] <-> R-7-Hydroxy Warfarin Glucuronate [periplasm]. R-7-Hydroxy Warfarin Glucuronate diffusion extracellular to periplasm, no gene assigned.
- R-7-Hydroxy Warfarin Glucuronate [periplasm] + proton [periplasm] -> R-7-Hydroxy Warfarin Glucuronate [cytosol] + proton [cytosol]. Glucuronate transport in via proton symport R-7-Hydroxy Warfarin Glucuronate, periplasmatic, no gene assigned.
- R-7-Hydroxywarfarin [cytosol] -> R-7-Hydroxywarfarin [periplasm]. beta-glucuronidase reaction product export R-7-Hydroxywarfarin, periplasmatic, no gene assigned.
- R-7-Hydroxywarfarin [extracellular space] <-> R-7-Hydroxywarfarin [periplasm]. R-7-Hydroxywarfarin diffusion extracellular to periplasm, no gene assigned.
- R-8-Hydroxywarfarin Glucuronate [extracellular space] <-> R-8-Hydroxywarfarin Glucuronate [periplasm]. R-8-Hydroxywarfarin Glucuronate diffusion extracellular to periplasm, no gene assigned.
- R-8-Hydroxywarfarin Glucuronate [periplasm] + proton [periplasm] -> R-8-Hydroxywarfarin Glucuronate [cytosol] + proton [cytosol]. Glucuronate transport in via proton symport R-8-Hydroxywarfarin Glucuronate, periplasmatic, no gene assigned.
- R-8-Hydroxywarfarin [cytosol] -> R-8-Hydroxywarfarin [periplasm]. beta-glucuronidase reaction product export R-8-Hydroxywarfarin, periplasmatic, no gene assigned.
- R-8-Hydroxywarfarin [extracellular space] <-> R-8-Hydroxywarfarin [periplasm]. R-8-Hydroxywarfarin diffusion extracellular to periplasm, no gene assigned.
- Salicin [extracellular space] <-> Salicin [periplasm]. Salicin diffusion extracellular to periplasm, no gene assigned.
- Phosphoenolpyruvate [cytosol] + Salicin [periplasm] -> Pyruvate [cytosol] + Salicin 6-phosphate [cytosol]. salicin transport via PEP:Pyr PTS, periplasmatic, no gene assigned.
- D-glucitol [extracellular space] <-> D-glucitol [periplasm]. D-glucitol diffusion extracellular to periplasm, no gene assigned.
- Phosphoenolpyruvate [cytosol] + D-glucitol [periplasm] -> Pyruvate [cytosol] + D-Sorbitol 6-phosphate [cytosol]. D sorbitol transport via PEPPyr PTS, periplasmatic, no gene assigned.
- Sb-611855 (Intermediate Of M3) [cytosol] -> Sb-611855 (Intermediate Of M3) [periplasm]. beta-glucuronidase reaction product export Sb-611855 (Intermediate Of M3), periplasmatic, no gene assigned.
- Sb-611855 (Intermediate Of M3) [extracellular space] <-> Sb-611855 (Intermediate Of M3) [periplasm]. Sb-611855 (Intermediate Of M3) diffusion extracellular to periplasm, no gene assigned.
- Sb_Y (Intermediate Of M4) [cytosol] -> Sb_Y (Intermediate Of M4) [periplasm]. beta-glucuronidase reaction product export Sb_Y (Intermediate Of M4), periplasmatic, no gene assigned.
- Sb_Y (Intermediate Of M4) [extracellular space] <-> Sb_Y (Intermediate Of M4) [periplasm]. Sb_Y (Intermediate Of M4) diffusion extracellular to periplasm, no gene assigned.

Subsystem: Transport, periplasmatic